Nucleotide salvage pathway in Cutibacterium acnes HL050PA2
Subsystem of AGORA2 Cutibacterium acnes HL050PA2, a genome-scale metabolic model of Cutibacterium acnes HL050PA2, version 2.01. It holds 4 reactions and 7 genes.

- Adenine + 5-Phospho-alpha-D-ribose 1-diphosphate -> AMP + Diphosphate in the cytosol. Adenine Phosphoribosyltransferase (EC 2.4.2.7, 2.4.2.8), encoded by WP_002513549.1 or HMPREF9599_RS03030. Rhea 16612; KEGG R00190; MetaNetX MNXR95482.
- Guanine + 5-Phospho-alpha-D-ribose 1-diphosphate -> GMP + Diphosphate in the cytosol. Guanine Phosphoribosyltransferase (EC 2.4.2.22, 2.4.2.7, 2.4.2.8), encoded by HMPREF9599_RS08510 or HMPREF9599_RS00650. Rhea 25427; KEGG R01229; MetaNetX MNXR100409.
- Hypoxanthine + 5-Phospho-alpha-D-ribose 1-diphosphate -> IMP + Diphosphate in the cytosol. Hypoxanthine Phosphoribosyltransferase (Hypoxanthine) (EC 2.4.2.8), encoded by HMPREF9599_RS08510. Rhea 17976; KEGG R01132; MetaNetX MNXR100752.
- 5-Phospho-alpha-D-ribose 1-diphosphate + uracil -> Diphosphate + UMP in the cytosol. uracil phosphoribosyltransferase (EC 2.4.2.9), encoded by HMPREF9599_RS02215 and (HMPREF9599_RS02215 or HMPREF9599_RS10480 or WP_002514629.1). KEGG R00966; MetaNetX MNXR105142.

Genes: WP_002513549.1, HMPREF9599_RS03030, HMPREF9599_RS08510, HMPREF9599_RS00650, HMPREF9599_RS02215, HMPREF9599_RS10480, WP_002514629.1